One subsystem of Path2Models BMID000000141407, a genome-scale metabolic model of Nitrosomonas europaea (strain ATCC 19718 / NBRC 14298): 3 reactions and 2 genes.
The model assigns no subsystems; reactions are grouped by the KEGG pathway of their KEGG reaction, so a group may be only a fragment of its pathway. Arrows are two-way because the pipeline did not curate directions.

1. R05657, EC 2.1.1.-
   1-phenanthrol + CH3-R <-> L-argininium(1+) + 1-methoxyphenanthrene  (intracellular)
   Genes: NE0969 or NE1681
   KEGG R05657

2. R09180, EC 2.1.1.-
   CH3-R + 1-Hydroxy-6-methoxypyrene <-> 1,6-Dimethoxypyrene + L-argininium(1+)  (intracellular)
   Genes: NE0969 or NE1681
   KEGG R09180

3. R09177, EC 2.1.1.-
   H(+) + S-adenosyl-L-homocysteine + 1-Methoxypyrene <-> S-adenosyl-L-methionine + 1-Hydroxypyrene  (intracellular)
   Genes: NE0969 or NE1681
   KEGG R09177

Subsystem: Polycyclic aromatic hydrocarbon degradation